Cardiolipin Biosynthesis CL(i-12:0/14:0/24:0/i-24:0) (SMP0310079)

Organism: Mus musculus
Category: Metabolite Pathway / Metabolic

Summary:
Cardiolipin (CL) is an important component of the inner mitochondrial membrane where it constitutes about 20% of the total lipid composition. It is essential for the optimal function of numerous enzymes that are involved in mitochondrial energy metabolism (Wikipedia). Cardiolipin biosynthesis occurs mainly in the mitochondria, but there also exists an alternative synthesis route for CDP-diacylglycerol that takes place in the endoplasmic reticulum. This second route may supplement this pathway. All membrane-localized enzymes are coloured dark green in the image. First, dihydroxyacetone phosphate (or glycerone phosphate) from glycolysis is used by the cytosolic enzyme glycerol-3-phosphate dehydrogenase [NAD(+)] to synthesize sn-glycerol 3-phosphate. Second, the mitochondrial outer membrane enzyme glycerol-3-phosphate acyltransferase esterifies an acyl-group to the sn-1 position of sn-glycerol 3-phosphate to form 1-acyl-sn-glycerol 3-phosphate (lysophosphatidic acid or LPA). Third, the enzyme 1-acyl-sn-glycerol-3-phosphate acyltransferase converts LPA into phosphatidic acid (PA or 1,2-diacyl-sn-glycerol 3-phosphate) by esterifying an acyl-group to the sn-2 position of the glycerol backbone. PA is then transferred to the inner mitochondrial membrane to continue cardiolipin synthesis. Fourth, magnesium-dependent phosphatidate cytidylyltransferase catalyzes the conversion of PA into CDP-diacylglycerol. Fifth, CDP-diacylglycerol--glycerol-3-phosphate 3-phosphatidyltransferase synthesizes phosphatidylglycerophosphate (PGP). Sixth, phosphatidylglycerophosphatase and protein-tyrosine phosphatase dephosphorylates PGP to form phosphatidylglycerol (PG). Last, cardiolipin synthase catalyzes the synthesis of cardiolipin by transferring a phosphatidyl group from a second CDP-diacylglycerol to PG. It requires a divalent metal cation cofactor.

References:
PMID 3027100, PMID 3755721, PMID 3015943, PMID 1721057, PMID 16682971, PMID 16141072